# Arginine and proline metabolism - Enterobacter roggenkampii 35734
KEGG pathway ecls00330
Organism: Enterobacter roggenkampii 35734 (Prokaryotes > Bacteria > Enterobacteria > Enterobacter)
Genes are placed on KEGG's reference pathway by orthology. The organism may not use every step.
Class: Metabolism > Amino acid metabolism

[Arginine succinyltransferase pathway, arginine => glutamate (module M00879, complete in this genome)]
1) L-Arginine => N2-Succinyl-L-arginine. Succinyl-CoA + L-Arginine <=> CoA + N2-Succinyl-L-arginine (R00832, EC 2.3.1.109). Catalysed by arginine N-succinyltransferase: LI67_010065.
2) N2-Succinyl-L-arginine => N2-Succinyl-L-ornithine. N2-Succinyl-L-arginine + 2 H2O <=> N2-Succinyl-L-ornithine + CO2 + 2 Ammonia (R04189, EC 3.5.3.23). Catalysed by succinylarginine dihydrolase: LI67_010075.
3) N2-Succinyl-L-ornithine => N-Succinyl-L-glutamate 5-semialdehyde. N2-Succinyl-L-ornithine + 2-Oxoglutarate <=> N-Succinyl-L-glutamate 5-semialdehyde + L-Glutamate (R04217, EC 2.6.1.81). Catalysed by succinylornithine aminotransferase: LI67_010060.
4) N-Succinyl-L-glutamate 5-semialdehyde => N-Succinyl-L-glutamate. N-Succinyl-L-glutamate 5-semialdehyde + NAD+ + H2O <=> N-Succinyl-L-glutamate + NADH + H+ (R05049, EC 1.2.1.71). Catalysed by succinylglutamic semialdehyde dehydrogenase: astD (LI67_010070).
5) N-Succinyl-L-glutamate => L-Glutamate. N-Succinyl-L-glutamate + H2O <=> L-Glutamate + Succinate (R00411, EC 3.5.1.96). Catalysed by succinylglutamate desuccinylase: LI67_010080.

[Polyamine biosynthesis, arginine => agmatine => putrescine => spermidine (module M00133, complete in this genome)]
1) L-Arginine => Agmatine. L-Arginine <=> Agmatine + CO2 (R00566, EC 4.1.1.19). Catalysed by arginine decarboxylase: LI67_019710.
2) Agmatine => Putrescine. Agmatine + H2O <=> Putrescine + Urea (R01157, EC 3.5.3.11). Catalysed by agmatinase: LI67_019675.
3) New starting compound: S-Adenosyl-L-methionine => S-Adenosylmethioninamine. S-Adenosyl-L-methionine + H+ <=> S-Adenosylmethioninamine + CO2 (R00178, EC 4.1.1.50). Catalysed by S-adenosylmethionine decarboxylase: LI67_004805.
4) S-Adenosylmethioninamine + Putrescine => Spermidine. S-Adenosylmethioninamine + Putrescine <=> 5'-Methylthioadenosine + Spermidine (R01920, EC 2.5.1.16). Catalysed by spermidine synthase: LI67_004810.

[Proline biosynthesis, glutamate => proline (module M00015, complete in this genome)]
1) L-Glutamate => L-Glutamyl 5-phosphate. ATP + L-Glutamate <=> ADP + L-Glutamyl 5-phosphate (R00239, EC 2.7.2.11). Catalysed by glutamate 5-kinase: LI67_005370.
2) L-Glutamyl 5-phosphate => L-Glutamate 5-semialdehyde. L-Glutamate 5-semialdehyde + Orthophosphate + NADP+ <=> L-Glutamyl 5-phosphate + NADPH + H+ (R03313, EC 1.2.1.41). Catalysed by glutamate-5-semialdehyde dehydrogenase: LI67_005375.
3) L-Glutamate 5-semialdehyde <=> (S)-1-Pyrroline-5-carboxylate. L-Glutamate 5-semialdehyde <=> (S)-1-Pyrroline-5-carboxylate + H2O (R03314). Non-enzymatic.
4) (S)-1-Pyrroline-5-carboxylate <=> L-Proline. L-Proline + NADP+ <=> (S)-1-Pyrroline-5-carboxylate + NADPH + H+ (R01251, EC 1.5.1.2). Catalysed by pyrroline-5-carboxylate reductase: LI67_005685.

[Proline degradation, proline => glutamate (module M00970, complete in this genome)]
1) L-Proline => (S)-1-Pyrroline-5-carboxylate. L-Proline + Quinone <=> (S)-1-Pyrroline-5-carboxylate + Hydroquinone (R01253, EC 1.5.5.2). Catalysed by RHH-type transcriptional regulator, proline utilization regulon repressor / proline dehydrogenase / delta 1-pyrroline-5-carboxylate dehydrogenase: putA (LI67_009270).
2) (S)-1-Pyrroline-5-carboxylate <=> L-Glutamate 5-semialdehyde. L-Glutamate 5-semialdehyde <=> (S)-1-Pyrroline-5-carboxylate + H2O (R03314). Non-enzymatic.
3) L-Glutamate 5-semialdehyde => L-Glutamate. L-Glutamate 5-semialdehyde + NADP+ + H2O <=> L-Glutamate + NADPH + H+ (R13148, EC 1.2.1.88). Catalysed by RHH-type transcriptional regulator, proline utilization regulon repressor / proline dehydrogenase / delta 1-pyrroline-5-carboxylate dehydrogenase: putA.

[GABA biosynthesis, prokaryotes, putrescine => GABA (module M00136, partly present)]
1) Putrescine => gamma-L-Glutamylputrescine. ATP + L-Glutamate + Putrescine <=> ADP + Orthophosphate + gamma-L-Glutamylputrescine (R07414, EC 6.3.1.11). Catalysed by gamma-glutamylputrescine synthase: LI67_011095, LI67_016160.
2) gamma-L-Glutamylputrescine => gamma-Glutamyl-gamma-aminobutyraldehyde. Reaction R07415. No gene is listed for this step.
3) gamma-Glutamyl-gamma-aminobutyraldehyde => 4-(L-gamma-Glutamylamino)butanoate. gamma-Glutamyl-gamma-aminobutyraldehyde + NAD+ + H2O <=> 4-(L-gamma-Glutamylamino)butanoate + NADH + H+ (R07417, EC 1.2.1.99). Catalysed by 4-(gamma-glutamylamino)butanal dehydrogenase: LI67_011075. Alternatively: gamma-Glutamyl-gamma-aminobutyraldehyde + NADP+ + H2O <=> 4-(L-gamma-Glutamylamino)butanoate + NADPH + H+ (R07418, EC 1.2.1.99). Catalysed by 4-(gamma-glutamylamino)butanal dehydrogenase: LI67_011075.
4) 4-(L-gamma-Glutamylamino)butanoate => 4-Aminobutanoate. Reaction R07419. No gene is listed for this step.

[Further reactions]
* N4-Acetylaminobutanal => 4-Acetamidobutanoate. N4-Acetylaminobutanal + NAD+ + H2O <=> 4-Acetamidobutanoate + NADH + H+ (R05050, EC 1.2.1.3). Catalysed by aldehyde dehydrogenase (NAD+): LI67_003815.
* (S)-1-Pyrroline-5-carboxylate <=> L-Proline. L-Proline + NAD+ <=> (S)-1-Pyrroline-5-carboxylate + NADH + H+ (R01248, EC 1.5.1.2). Catalysed by pyrroline-5-carboxylate reductase: LI67_005685.
* L-Ornithine => Putrescine. L-Ornithine <=> Putrescine + CO2 (R00670, EC 4.1.1.17). Catalysed by ornithine decarboxylase: LI67_007205, LI67_019875.
* 4-Aminobutyraldehyde => 4-Aminobutanoate. 4-Aminobutyraldehyde + NADP+ + H2O <=> 4-Aminobutanoate + NADPH + H+ (R01986, EC 1.2.1.3). Catalysed by aldehyde dehydrogenase (NAD+): LI67_003815.
* 4-Aminobutyraldehyde => 4-Aminobutanoate. 4-Aminobutyraldehyde + NAD+ + H2O <=> 4-Aminobutanoate + NADH + H+ (R02549, EC 1.2.1.19, 1.2.1.3). Catalysed by aldehyde dehydrogenase (NAD+): LI67_003815; aminobutyraldehyde dehydrogenase: LI67_013795.
* Putrescine => N-Acetylputrescine. Acetyl-CoA + Putrescine <=> CoA + N-Acetylputrescine (R01154, EC 2.3.1.57). Catalysed by diamine N-acetyltransferase: LI67_015640.
* Putrescine => 4-Aminobutyraldehyde. Putrescine + 2-Oxoglutarate <=> 4-Aminobutyraldehyde + L-Glutamate (R01155, EC 2.6.1.82). Catalysed by putrescine aminotransferase: LI67_020875.
* Creatinine => N-Methylhydantoin. Creatinine + H2O <=> N-Methylhydantoin + Ammonia (R02922, EC 3.5.4.21). Catalysed by cytosine/creatinine deaminase: LI67_022420.
* L-Glutamate 5-semialdehyde => L-Glutamate. L-Glutamate 5-semialdehyde + NAD+ + H2O <=> L-Glutamate + NADH + H+ (R00245, EC 1.2.1.88). Catalysed by RHH-type transcriptional regulator, proline utilization regulon repressor / proline dehydrogenase / delta 1-pyrroline-5-carboxylate dehydrogenase: putA.
* (S)-1-Pyrroline-5-carboxylate => L-Glutamate. (S)-1-Pyrroline-5-carboxylate + NAD+ + 2 H2O <=> L-Glutamate + NADH + H+ (R00707, EC 1.2.1.88). Catalysed by RHH-type transcriptional regulator, proline utilization regulon repressor / proline dehydrogenase / delta 1-pyrroline-5-carboxylate dehydrogenase: putA.
* L-1-Pyrroline-3-hydroxy-5-carboxylate => Hydroxyproline. Hydroxyproline + NAD+ <=> L-1-Pyrroline-3-hydroxy-5-carboxylate + NADH + H+ (R03291, EC 1.5.1.2). Catalysed by pyrroline-5-carboxylate reductase: LI67_005685.
* L-1-Pyrroline-3-hydroxy-5-carboxylate => Hydroxyproline. Hydroxyproline + NADP+ <=> L-1-Pyrroline-3-hydroxy-5-carboxylate + NADPH + H+ (R03293, EC 1.5.1.2). Catalysed by pyrroline-5-carboxylate reductase: LI67_005685.
* L-4-Hydroxyglutamate semialdehyde => L-erythro-4-Hydroxyglutamate. L-erythro-4-Hydroxyglutamate + NADH + H+ <=> L-4-Hydroxyglutamate semialdehyde + NAD+ + H2O (R05051, EC 1.2.1.88). Catalysed by RHH-type transcriptional regulator, proline utilization regulon repressor / proline dehydrogenase / delta 1-pyrroline-5-carboxylate dehydrogenase: putA.
* L-erythro-4-Hydroxyglutamate => (4R)-4-Hydroxy-2-oxoglutarate. L-erythro-4-Hydroxyglutamate + 2-Oxoglutarate <=> (4R)-4-Hydroxy-2-oxoglutarate + L-Glutamate (R05052, EC 2.6.1.1). Catalysed by aspartate aminotransferase: LI67_008470.
* L-1-Pyrroline-3-hydroxy-5-carboxylate => L-erythro-4-Hydroxyglutamate. L-1-Pyrroline-3-hydroxy-5-carboxylate + NAD+ + 2 H2O <=> L-erythro-4-Hydroxyglutamate + NADH + H+ (R04444, EC 1.2.1.88). Catalysed by RHH-type transcriptional regulator, proline utilization regulon repressor / proline dehydrogenase / delta 1-pyrroline-5-carboxylate dehydrogenase: putA.
* L-1-Pyrroline-3-hydroxy-5-carboxylate => L-erythro-4-Hydroxyglutamate. L-1-Pyrroline-3-hydroxy-5-carboxylate + NADP+ + 2 H2O <=> L-erythro-4-Hydroxyglutamate + NADPH + H+ (R04445, EC 1.2.1.88). Catalysed by RHH-type transcriptional regulator, proline utilization regulon repressor / proline dehydrogenase / delta 1-pyrroline-5-carboxylate dehydrogenase: putA.

[Compounds on the reference map, across all species]
Peptide; S-Adenosyl-L-methionine; Pyruvate; L-Glutamate; Glyoxylate; L-Arginine; L-Ornithine; Urea; Putrescine; L-Proline; Agmatine; Sarcosine; p-Coumaroyl-CoA; Creatine; Spermidine; 4-Aminobutanoate; Feruloyl-CoA; 5-Aminopentanoate; N-Carbamoylputrescine; L-Aspartate 4-semialdehyde; Nitric oxide; 4-Aminobutyraldehyde; Guanidinoacetate; Spermine; D-Proline; Creatinine; Homocarnosine; 1,3-Diaminopropane; 4-Guanidinobutanoate; N-Carbamoylsarcosine; 5-Amino-2-oxopentanoic acid; S-Adenosylmethioninamine; Hydroxyproline; L-Glutamate 5-semialdehyde; N-Acetyl-L-glutamate 5-semialdehyde; Nopaline; Phosphocreatine; N-Methylhydantoin; 4-Guanidinobutanal; N-Acetylputrescine; 4-Acetamidobutanoate; 4-Guanidinobutanamide; Phosphoguanidinoacetate; L-Glutamyl 5-phosphate; N2-Succinyl-L-arginine; Norspermidine; N2-Succinyl-L-ornithine; 1-Pyrroline-2-carboxylate; 5-Guanidino-2-oxopentanoate; (S)-1-Pyrroline-5-carboxylate; Octopine; L-1-Pyrroline-3-hydroxy-5-carboxylate; trans-3-Hydroxy-L-proline; N-Succinyl-L-glutamate; N-Succinyl-L-glutamate 5-semialdehyde; N(omega)-Hydroxyarginine; N4-Acetylaminobutanal; L-4-Hydroxyglutamate semialdehyde; L-Arginine phosphate; (4R)-4-Hydroxy-2-oxoglutarate; L-erythro-4-Hydroxyglutamate; Feruloylputrescine; gamma-L-Glutamylputrescine; gamma-Glutamyl-gamma-aminobutyraldehyde; 4-(L-gamma-Glutamylamino)butanoate; Carboxyspermidine; Carboxynorspermidine; p-Coumaroylputrescine; cis-3-Hydroxy-L-proline; N1-(3-Aminopropyl)agmatine; N1-[(S)-3-amino-3-carboxypropyl]agmatine

[Modules complete in this genome]
* Polyamine biosynthesis, arginine => agmatine => putrescine => spermidine (M00133)
* Proline biosynthesis, glutamate => proline (M00015)
* Arginine succinyltransferase pathway, arginine => glutamate (M00879)
* Proline degradation, proline => glutamate (M00970)

[Related pathways]
* Citrate cycle (TCA cycle); Arginine biosynthesis; Alanine, aspartate and glutamate metabolism; Glycine, serine and threonine metabolism; Cysteine and methionine metabolism; Lysine degradation; beta-Alanine metabolism; D-Amino acid metabolism; Glutathione metabolism; Glyoxylate and dicarboxylate metabolism; Butanoate metabolism; Pantothenate and CoA biosynthesis
